pfal (Chenmengpin/computational-biology): Polyphosphate Metabolism
Organism: Plasmodium falciparum 3D7
7 reactions and 4 genes.

- P1,P4-Bis(5-guanosyl)tetraphosphate + H2O → GMP + GTP + 2 H+ in the cytosol. Gp4Ghydrolase,assymetrically, encoded by Ap4AH [PF3D7_0520600].
- Guanosine3-diphosphate5-triphosphate + H2O → H+ + Phosphate + Guanosine3,5-bis(diphosphate) in the cytosol. guanosine-5-triphosphate,3-diphosphatediphosphatase (EC 3.6.1.11, 3.6.1.40), encoded by PF3D7_1402000.
- H2O + Adenosinetetraphosphate → ATP + H+ + Phosphate in the cytosol. Adenosine tetraphosphate hydrolase, encoded by PF3D7_1402000 or PF3D7_1436900.
- H2O + P1,P4-Bis(5-uridyl)tetraphosphate → 2 H+ + UMP + UTP in the cytosol. Up4Uhydrolase,asymmetrically, encoded by Ap4AH [PF3D7_0520600].
- H2O + P1,P4-Bis(5-xanthosyl)tetraphosphate → 2 H+ + Xanthosine5-phosphate + XTP in the cytosol. Xp4Xhydrolase,asymmetrically, encoded by Ap4AH [PF3D7_0520600].
- ATP + Phosphate ⇌ ADP + Diphosphate in the cytosol. polyphosphate kinase, encoded by PF3D7_1230200.
- ATP + Diphosphate ⇌ ADP + Inorganictriphosphate in the cytosol. polyphosphate kinase, encoded by PF3D7_1230200.

Genes: Ap4AH, PF3D7_1402000, PF3D7_1436900, PF3D7_1230200